mycolyl-arabinogalactan-peptidoglycan complex biosynthesis in an organism or community that the file does not name
Subsystem of L_acidophilus_NCFM (cumbof/muODE), a genome-scale metabolic model of an organism or community that the file does not name. It holds 3 reactions and 1 gene.

reaction | equation | compartment | EC | gene rule | PMID
rxn00214_c0: UDPglucose 4-epimerase | UDP-glucose ⇌ UDP-galactose | cytosol | 5.1.3.2 | NC_006814_3_1387 | -
rxn00295_c0: UDP-N-acetyl-D-glucosamine 4-epimerase | UDP-N-acetylglucosamine ⇌ UDP-N-acetyl-D-galactosamine | cytosol | 5.1.3.2 | NC_006814_3_1387 | -
rxn02138_c0: dTDPglucose 4-epimerase | dTDPglucose ⇌ dTDP-galactose | cytosol | 5.1.3.2 | NC_006814_3_1387 | -